A KEGG organism pathway
Organism: Salmonella enterica subsp. enterica serovar Typhimurium 14028S (Prokaryotes > Bacteria > Enterobacteria > Salmonella)
Derived from the reference map by orthology, which does not show that the pathway is active here.

Reactions
* L-Glutamate => L-Glutamyl 5-phosphate. ATP + L-Glutamate <=> ADP + L-Glutamyl 5-phosphate (R00239, EC 2.7.2.11). Catalysed by glutamate 5-kinase: proB (STM14_0378).
* L-Glutamyl 5-phosphate => L-Glutamate 5-semialdehyde. L-Glutamate 5-semialdehyde + Orthophosphate + NADP+ <=> L-Glutamyl 5-phosphate + NADPH + H+ (R03313, EC 1.2.1.41). Catalysed by glutamate-5-semialdehyde dehydrogenase: proA (STM14_0379).

This pathway is Carbapenem biosynthesis - Salmonella enterica subsp. enterica serovar Typhimurium 14028S.
KEGG pathway seo00332
Class: Metabolism > Biosynthesis of other secondary metabolites
